One subsystem of SRR9222152.asm1 (Gibbons-Lab/2021_microbiome_course_data), a genome-scale metabolic model of an organism or community that the file does not name: 22 reactions and 29 genes.
The model file names no subsystems; reactions are grouped by the subsystem or pathway that their identifiers have in BiGG, VMH, KEGG or MetaCyc, so a group may be only a fragment of its pathway.

1. AADb
   Acetate + ATP <=> Acetyl-adenylate + Diphosphate  (cytosol)
   Genes: k141_1319_204

2. AADa
   Acetyl-adenylate + CoA <=> Acetyl-CoA + AMP  (cytosol)
   Genes: k141_1319_204

3. Acetaldehyde dehydrogenase (acetylating), EC 1.2.1.10
   Acetaldehyde + CoA + NAD+ <=> Acetyl-CoA + H+ + NADH  (cytosol)
   Genes: k141_1866_8
   Rhea 23288, 23289; KEGG R00228; MetaNetX MNXR95210

4. Phosphotransacetylase, EC 2.3.1.8
   Acetyl-CoA + Phosphate <=> Acetyl phosphate + CoA  (cytosol)
   Genes: k141_1227_63 or k141_133_37
   Rhea 19521, 19522; KEGG R00230; MetaNetX MNXR103319

5. Acetate kinase, EC 2.7.2.1, 2.7.2.15
   Acetate + ATP <=> Acetyl phosphate + ADP  (cytosol)
   Genes: k141_133_38 or k141_1768_48
   Rhea 11352, 11353; KEGG R00315; MetaNetX MNXR95269

6. Succinyl-CoA:acetate CoA transferase, EC 2.8.3.18
   Acetate + Succinyl-CoA <=> Acetyl-CoA + Succinate  (cytosol)
   Genes: k141_1195_31
   Rhea 35711, 35712; KEGG R10343; MetaNetX MNXR104636

7. 2-alpha-Hydroxyethylthiamine diphosphate lipoamide
   Hydroxy ethyl Thiamin diphosphate + Lipoamide <=> S-Acetyldihydrolipoamide + Thiamine diphosphate  (cytosol)
   Genes: k141_1804_4

8. Acetyl-CoA synthetase, EC 6.2.1.1
   Acetate + ATP + CoA => Acetyl-CoA + AMP + Diphosphate  (cytosol)
   Genes: k141_1319_204
   Rhea 23176, 23177; KEGG R00235; MetaNetX MNXR95413

9. Alcohol dehydrogenase (L-lactaldehyde), EC 1.1.1.21, 1.1.1.6, 1.1.1.78
   L-Lactaldehyde + NAD+ <=> H+ + Methylglyoxal + NADH  (cytosol)
   Genes: k141_2112_62
   KEGG R02531, R10715; MetaNetX MNXR95715

10. MLG
   Reduced glutathione + H+ + Methylglyoxal => S-lactoyl-glutathione  (cytosol)
   Genes: k141_1768_38

11. SLGH
   H2O + S-lactoyl-glutathione => Reduced glutathione + 2 H+ + D-Lactate  (cytosol)
   Genes: k141_2115_20

12. D-lactate dehydrogenase, EC 1.1.1.28
   D-Lactate + NAD+ <=> H+ + NADH + Pyruvate  (cytosol)
   Genes: k141_1199_105 or k141_917_96
   Rhea 16369, 16370; KEGG R00704; MetaNetX MNXR101037

13. Pyruvate formate lyase, EC 2.3.1.54
   CoA + Pyruvate => Acetyl-CoA + Formate  (cytosol)
   Genes: k141_1866_54 or k141_522_14 or (k141_1866_54 and k141_1866_55) or (k141_1866_54 and k141_254_38) or (k141_522_14 and k141_522_15)
   Rhea 11844, 11845; KEGG R00212; MetaNetX MNXR102514

14. Pyruvate flavodoxin oxidoreductase, EC 1.2.7.-, 1.2.7.1
   CoA + Flavodoxin (oxidized) - obsolete + H+ + Pyruvate => Acetyl-CoA + CO2 + Flavodoxin (reduced) - obsolete  (cytosol)
   Genes: k141_1227_16 or (k141_1227_16 and k141_522_27)
   KEGG R10866; MetaNetX MNXR102515

15. Pyruvate oxidase
   H+ + O2 + Phosphate + Pyruvate => Acetyl phosphate + CO2 + Hydrogen peroxide  (cytosol)
   Genes: k141_917_34

16. Aldose reductase (acetol)
   Acetol cytosol + H+ + NADPH => (S)-Propane-1,2-diol + NADP+  (cytosol)
   Genes: k141_1227_18 or k141_1227_32
   MetaNetX MNXR95789

17. L LACD
   2 Ferricytochrome c C42H52FeN8O6S2 + L-Lactate => 2 Ferrocytochrome c C42H53FeN8O6S2 + Pyruvate  (cytosol)
   MetaNetX MNXR101095

18. Sodium transport out via ABC system, EC 3.6.3.15, 3.6.3.7
   ATP [cytosol] + H2O [cytosol] + Sodium [cytosol] => ADP [cytosol] + H+ [cytosol] + Sodium [extracellular space] + Phosphate [cytosol]
   Genes: k141_1675_23 or (k141_1866_98 and k141_1866_99)
   Rhea 14633, 14634; MetaNetX MNXR101802

19. Oxaloacetate decarboxylase, EC 1.1.1.38, 1.1.1.40, 4.1.1.3
   H+ + Oxaloacetate => CO2 + Pyruvate  (cytosol)
   Genes: k141_1227_63 or (k141_103_5 and k141_1597_21)
   Rhea 15641, 15642; KEGG R00217; MetaNetX MNXR102097

20. Oxaloacetate decarboxylase sodium pump
   H+ [cytosol] + 2 Sodium [cytosol] + Oxaloacetate [cytosol] => CO2 [cytosol] + 2 Sodium [periplasm] + Pyruvate [cytosol]
   Genes: k141_103_5 and k141_1597_21
   MetaNetX MNXR102098

21. Alcohol dehydrogenase  reverse rxn  acetaldehyde   ethanol, EC 1.1.1.1, 1.1.1.71
   Acetaldehyde + H+ + NADH <=> Ethanol + NAD+  (cytosol)
   Genes: k141_1866_8
   Rhea 25290, 25291; KEGG R00754; MetaNetX MNXR95725

22. Alcohol dehydrogenase (ethanol), EC 1.1.1.1, 1.1.1.71
   Ethanol + NAD+ <=> Acetaldehyde + H+ + NADH  (cytosol)
   Genes: k141_1319_251 or k141_1866_8
   Rhea 25290, 25291; KEGG R00754; MetaNetX MNXR95725

Genes: k141_1319_204, k141_1866_8, k141_133_38, k141_1768_48, k141_1804_4, k141_2112_62, k141_1319_251, k141_1227_18, k141_1227_32, k141_1199_105, k141_917_96, k141_1768_38, k141_1675_23, k141_1866_98, k141_1866_99, k141_1227_63, k141_103_5, k141_1597_21, k141_1866_54, k141_522_14, k141_1866_55, k141_254_38, k141_522_15, k141_1227_16, k141_522_27, k141_133_37, k141_917_34, k141_2115_20, k141_1195_31

Subsystem: Pyruvate metabolism